One subsystem of L_lactis_310 (DriesClose/Validation-PaRMMoSaHN), a genome-scale metabolic model of an organism or community that the file does not name: 3 reactions and 2 genes.

1. Glycolate:NAD+ oxidoreductase, EC 1.1.1.29
   NAD + Glycolate => H+ + Glyoxalate + NADH  (cytosol)
   Genes: MAHDIM_03335
   KEGG R00717; MetaNetX MNXR100331

2. D-Glycerate:NAD+ 2-oxidoreductase, EC 1.1.1.29
   NAD + Glycerate <=> H+ + NADH + Hydroxypyruvate  (cytosol)
   Genes: MAHDIM_03335
   KEGG R01388; MetaNetX MNXR100325

3. D-Xylonate hydro-lyase, EC 4.2.1.82
   D-Xylonate => H2O + 2-Dehydro-3-deoxy-D-xylonate  (cytosol)
   Genes: MAHDIM_06890
   KEGG R02429; MetaNetX MNXR107501

Subsystem: D-xylose degradation IV